One subsystem of Path2Models BMID000000142839, a genome-scale metabolic model of Bacillus amyloliquefaciens Y2: 17 reactions and 24 genes.
The model assigns no subsystems; reactions are grouped by the KEGG pathway of their KEGG reaction, so a group may be only a fragment of its pathway. Arrows are two-way because the pipeline did not curate directions.

reaction | equation | compartment | EC | gene rule | PMID
carbonate hydro-lyase (carbon-dioxide-forming) | H(+) + bicarbonate ⇌ CO(2) + H2O | intracellular | 1.6.5.4, 4.2.1.1 | MUS_3355 or MUS_3806 | -
Reduced flavodoxin:dinitrogen oxidoreductase (ATP-hydrolysing) | H2O + ATP + 6 a reduced flavodoxin + dinitrogen ⇌ 2 NH4(+) + 6 an oxidized flavodoxin + ADP + phosphate | intracellular | 1.19.6.1 | MUS_1500 or MUS_1502 | -
L-glutamate:NAD+ oxidoreductase (deaminating) | H2O + NAD(+) + L-glutamate ⇌ H(+) + NADH(2-) + NH4(+) + 2-oxoglutarate | intracellular | 1.4.1.2, 1.4.1.3, 1.4.1.4 | MUS_2547 or MUS_4160 or MUS_0648 or MUS_0994 or MUS_2225 or MUS_2226 or MUS_2481 | -
L-Glutamate:NADP+ oxidoreductase (transaminating) | H(+) + 2-oxoglutarate + L-glutamine zwitterion + NADPH ⇌ NADP(+) + 2 L-glutamate | intracellular | 1.4.1.13 | MUS_2225 or MUS_2226 or MUS_0648 or MUS_0994 or MUS_2481 or MUS_2547 or MUS_4160 or MUS_1127 or MUS_3340 | -
L-glutamate:NAD+ oxidoreductase (transaminating) | H(+) + NADH(2-) + 2-oxoglutarate + L-glutamine zwitterion ⇌ NAD(+) + 2 L-glutamate | intracellular | 1.4.1.14 | MUS_2225 or MUS_2226 or MUS_0648 or MUS_0994 or MUS_2481 or MUS_2547 or MUS_4160 or MUS_1127 or MUS_3340 | -
L-Glutamate:ammonia ligase (ADP-forming) | H(+) + L-glutamine zwitterion + ADP + phosphate ⇌ NH4(+) + ATP + L-glutamate | intracellular | 6.3.1.2 | MUS_0240 or MUS_1629 | -
L-Glutamate:NADP+ oxidoreductase (deaminating) | H2O + NADP(+) + L-glutamate ⇌ H(+) + NH4(+) + 2-oxoglutarate + NADPH | intracellular | 1.4.1.13, 1.4.1.2, 1.4.1.3, 1.4.1.4 | MUS_0648 or MUS_0994 or MUS_2225 or MUS_2226 or MUS_2481 or MUS_2547 or MUS_4160 | -
NIRBD-RXN.c | 5 H(+) + 3 NADH(2-) + nitrite ⇌ NH4(+) + 2 H2O + 3 NAD(+) | intracellular | 1.6.6.-, 1.7.1.4 | MUS_0310 or MUS_0311 or MUS_0313 | -
nitrite:NAD+ oxidoreductase | H(+) + NADH(2-) + nitrate ⇌ nitrite + H2O + NAD(+) | intracellular | 1.17.3.2, 1.7.1.1, 1.7.1.2 | MUS_0312 or MUS_4102 or MUS_4103 or MUS_4104 or MUS_4105 | -
nitrite:acceptor oxidoreductase | nitrite + H2O + an oxidized electron acceptor ⇌ nitrate + AH2 | intracellular | 1.7.99.4 | MUS_0312 or MUS_4102 or MUS_4103 or MUS_4104 or MUS_4105 | -
nitrite:ferredoxin oxidoreductase | nitrite + 2 oxidized ferredoxin + H2O ⇌ 2 reduced ferredoxin + nitrate | intracellular | 1.7.7.2 | MUS_0312 or MUS_4102 or MUS_4103 or MUS_4104 or MUS_4105 | -
reduced ferredoxin:dinitrogen oxidoreductase (ATP-hydrolysing) | 8 H(+) + 8 reduced ferredoxin + 16 H2O + 16 ATP + dinitrogen ⇌ 2 NH4(+) + 8 oxidized ferredoxin + 16 ADP + 16 phosphate + H2 | intracellular | 1.18.6.1 | MUS_1500 or MUS_1502 | -
Ammonia:ferredoxin oxidoreductase | 7 H(+) + nitrite + 6 reduced ferredoxin ⇌ NH4(+) + 6 oxidized ferredoxin + 2 H2O | intracellular | 1.7.7.1 | MUS_0310 or MUS_0311 or MUS_0313 | -
Nitrite reductase (NAD(P)H) | 5 H(+) + nitrite + 3 NADPH ⇌ NH4(+) + 2 H2O + 3 NADP(+) | intracellular | 1.7.1.4 | MUS_0310 or MUS_0311 or MUS_0313 | -
nitrite:NADP+ oxidoreductase | H(+) + nitrate + NADPH ⇌ nitrite + H2O + NADP(+) | intracellular | 1.7.1.1, 1.7.1.2, 1.7.1.3 | MUS_0312 or MUS_4102 or MUS_4103 or MUS_4104 or MUS_4105 | -
ethylnitronate:oxygen 2-oxidoreductase (nitrite-forming) | H(+) + nitrite + H2O + flavin mononucleotide + acetaldehyde ⇌ FMNH2 + nitroethane + dioxygen | intracellular | 1.13.12.16 | MUS_3408 | -
ammonia:ferricytochrome-c oxidoreductase | 6 H(+) + nitrite + 6 ferrocytochrome c ⇌ NH4(+) + 2 H2O + 6 ferricytochrome c | intracellular | 1.7.2.2 | MUS_0310 or MUS_0311 or MUS_0313 | -

Subsystem: Nitrogen metabolism